Path2Models BMID000000140529: Aminoacyl-tRNA biosynthesis
Organism: Nitrosomonas sp. AL212
26 reactions and 49 genes.
The model assigns no subsystems; reactions are grouped by the KEGG pathway of their KEGG reaction, so a group may be only a fragment of its pathway. Arrows are two-way because the pipeline did not curate directions.

1. 10-Formyltetrahydrofolate:L-methionyl-tRNA N-formyltransferase (MNXR55425_i), EC 2.1.2.9
   (6S)-5,6,7,8-tetrahydrofolate + N-formylmethionyl-tRNA(fMet) <=> 10-formyltetrahydrofolate(2-) + Met-tRNA(Met)  (intracellular)
   Genes: NAL212_2989

2. L-Methionine:tRNAMet ligase (AMP-forming) (MNXR48613_i), EC 6.1.1.10
   H(+) + diphosphate(3-) + AMP + Met-tRNA(Met) <=> ATP + L-methionine zwitterion + tRNA(Met)  (intracellular)
   Genes: NAL212_1084 or MetaCyc_GHZ8_936_MONOMER

3. L-Cysteine:tRNA(Cys) ligase (AMP-forming) (MNXR55176_i), EC 6.1.1.16
   H(+) + ATP + L-cysteine zwitterion + tRNA(Cys) <=> diphosphate(3-) + AMP + L-cysteinyl-tRNA(Cys)  (intracellular)
   Genes: NAL212_0988 or MetaCyc_GHZ8_836_MONOMER

4. L-glutamate:tRNA(Glu) ligase (AMP-forming) (MNXR48752_i), EC 6.1.1.17, 6.1.1.24
   ATP + L-glutamate + tRNA(Glu) <=> diphosphate(3-) + AMP + L-glutamyl-tRNA(Glu)  (intracellular)
   Genes: NAL212_0934 or MetaCyc_GHZ8_782_MONOMER

5. Glu-tRNA(Gln):L-glutamine amido-ligase(ADP-forming) (MNXR59559_i), EC 6.3.5.7
   H2O + ATP + L-glutamine zwitterion + L-glutamyl-tRNA(Glu) <=> 2 H(+) + ADP + L-glutamate + Gln-tRNA(Gln) + phosphate  (intracellular)
   Genes: NAL212_0273 or NAL212_0274 or NAL212_0275 or MetaCyc_GHZ8_109_MONOMER or MetaCyc_GHZ8_111_MONOMER

6. L-Glutamine:tRNA(Gln) ligase (AMP-forming) (MNXR35885_i), EC 6.1.1.18
   H(+) + diphosphate(3-) + AMP + Gln-tRNA(Gln) <=> ATP + L-glutamine zwitterion + tRNA(Gln)  (intracellular)
   Genes: NAL212_2802 or MetaCyc_GHZ8_2679_MONOMER

7. Asp-tRNA(Asn):L-glutamine amido-ligase (ADP-forming) (MNXR36000_i), EC 6.3.5.6
   H2O + ATP + L-glutamine zwitterion + L-aspartyl-tRNA(Asn) <=> 2 H(+) + ADP + L-glutamate + Asn-tRNA(Asn) + phosphate  (intracellular)
   Genes: NAL212_0273 or NAL212_0274 or NAL212_0275 or MetaCyc_GHZ8_109_MONOMER or MetaCyc_GHZ8_111_MONOMER

8. L-Asparagine:tRNA(Asn) ligase (AMP-forming) (MNXR48605_i), EC 6.1.1.22
   H(+) + diphosphate(3-) + AMP + Asn-tRNA(Asn) <=> L-asparagine zwitterion + ATP + tRNA(Asn)  (intracellular)

9. L-Aspartate:tRNAAsp ligase (AMP-forming) (MNXR48604_i), EC 6.1.1.-, 6.1.1.23
   ATP + L-aspartate(1-) + tRNA(Asn) <=> diphosphate(3-) + AMP + L-aspartyl-tRNA(Asn)  (intracellular)

10. L-Aspartate:tRNA(Asp) ligase (AMP-forming) (MNXR55086_i), EC 6.1.1.12, 6.1.1.23
   ATP + L-aspartate(1-) + tRNA(Asp) <=> diphosphate(3-) + AMP + L-aspartyl-tRNA(Asn)  (intracellular)
   Genes: NAL212_2039 or MetaCyc_GHZ8_1901_MONOMER

11. L-Isoleucine:tRNA(Ile) ligase (AMP-forming) (MNXR48610_i), EC 6.1.1.5
   H(+) + diphosphate(3-) + AMP + L-isoleucyl-tRNA(Ile) <=> L-isoleucine zwitterion + ATP + tRNA(Ile)  (intracellular)
   Genes: NAL212_2287 or MetaCyc_GHZ8_2156_MONOMER

12. L-Histidine:tRNA(His) ligase (AMP-forming) (MNXR48609_i), EC 6.1.1.21
   H(+) + diphosphate(3-) + AMP + L-histidyl-tRNA(His) <=> L-histidine zwitterion + ATP + tRNA(His)  (intracellular)
   Genes: NAL212_1228 or MetaCyc_GHZ8_2038_MONOMER or MetaCyc_GHZ8_1080_MONOMER

13. L-Phenylalanine:tRNA(Ala) ligase (AMP-forming) (MNXR48614_i), EC 6.1.1.20
   H(+) + diphosphate(3-) + AMP + L-phenylalanyl-tRNA(Phe) <=> ATP + tRNA(Phe) + L-phenylalanine  (intracellular)
   Genes: NAL212_2128 or NAL212_2129 or MetaCyc_GHZ8_1991_MONOMER or MetaCyc_GHZ8_1992_MONOMER

14. L-Arginine:tRNA(Arg) ligase (AMP-forming) (MNXR48603_i), EC 6.1.1.19
   2 H(+) + diphosphate(3-) + AMP + Arg-tRNA(Arg) <=> ATP + L-argininium(1+) + tRNA(Arg)  (intracellular)
   Genes: NAL212_1355 or MetaCyc_GHZ8_1207_MONOMER

15. glycine:tRNA(Gly) ligase (AMP-forming) (MNXR48608_i), EC 6.1.1.14
   H(+) + diphosphate(3-) + AMP + glycyl-tRNA(Gly) <=> glycine + ATP + tRNA(Gly)  (intracellular)
   Genes: NAL212_3102 or NAL212_3103 or MetaCyc_GHZ8_2981_MONOMER or MetaCyc_GHZ8_2982_MONOMER

16. L-Serine:tRNA(Ser) ligase (AMP-forming) (MNXR48615_i), EC 6.1.1.11
   H(+) + diphosphate(3-) + AMP + L-seryl-tRNA(Ser) <=> ATP + L-serine + tRNA(Ser)  (intracellular)
   Genes: NAL212_1758 or MetaCyc_GHZ8_1617_MONOMER

17. L-serine:tRNASec ligase (AMP-forming) (MNXR60695_i), EC 6.1.1.11
   H(+) + ATP + L-serine + tRNA(Sec) <=> diphosphate(3-) + AMP + L-seryl-tRNA(Sec)  (intracellular)
   Genes: NAL212_1758 or MetaCyc_GHZ8_1617_MONOMER

18. L-Valine:tRNAVal ligase (AMP-forming) (MNXR50045_i), EC 6.1.1.9
   H(+) + diphosphate(3-) + AMP + L-valyl-tRNA(Val) <=> L-valine zwitterion + ATP + tRNA(Val)  (intracellular)
   Genes: NAL212_2235 or MetaCyc_GHZ8_2104_MONOMER

19. L-Alanine:tRNA(Ala) ligase (AMP-forming) (MNXR39686_i), EC 6.1.1.7
   H(+) + diphosphate(3-) + AMP + Ala-tRNA(Ala) <=> ATP + L-alanine zwitterion + tRNA(Ala)  (intracellular)
   Genes: NAL212_2932 or MetaCyc_GHZ8_2809_MONOMER

20. L-Lysine:tRNALys ligase (AMP-forming) (MNXR55679_i), EC 6.1.1.6
   H(+) + ATP + L-lysinium(1+) + MNXM95609 <=> diphosphate(3-) + AMP + L-lysyl-tRNA(Lys)  (intracellular)
   Genes: NAL212_0716 or MetaCyc_GHZ8_555_MONOMER

21. L-Leucine:tRNA(Leu) ligase (AMP-forming) (MNXR48611_i), EC 6.1.1.4
   H(+) + diphosphate(3-) + AMP + Leu-tRNA(Leu) <=> L-leucine zwitterion + ATP + tRNA(Leu)  (intracellular)
   Genes: NAL212_0261 or MetaCyc_GHZ8_97_MONOMER

22. L-Threonine:tRNA(Thr) ligase (AMP-forming) (MNXR48616_i), EC 6.1.1.3
   H(+) + diphosphate(3-) + AMP + L-threonyl-tRNA(Thr) <=> L-threonine zwitterion + ATP + tRNA(Thr)  (intracellular)
   Genes: NAL212_2133 or MetaCyc_GHZ8_1996_MONOMER

23. L-Tryptophan -tRNA(Trp) ligase (AMP-forming) (MNXR48617_i), EC 6.1.1.2
   H(+) + diphosphate(3-) + AMP + L-tryptophyl-tRNA(Trp) <=> ATP + tRNA(Trp) + L-tryptophan zwitterion  (intracellular)
   Genes: NAL212_0288 or MetaCyc_GHZ8_124_MONOMER

24. L-Tyrosine:tRNA(Tyr) ligase (AMP-forming) (MNXR39679_i), EC 6.1.1.1
   H(+) + diphosphate(3-) + AMP + L-tyrosyl-tRNA(Tyr) <=> ATP + L-tyrosine zwitterion + tRNA(Tyr)  (intracellular)
   Genes: NAL212_2811 or MetaCyc_GHZ8_2688_MONOMER

25. L-proline:tRNA(Pro) ligase (AMP-forming) (MNXR39691_i), EC 6.1.1.15
   H(+) + diphosphate(3-) + AMP + L-prolyl-tRNA(Pro) <=> L-proline + ATP + tRNA(Pro)  (intracellular)
   Genes: NAL212_2177 or MetaCyc_GHZ8_2046_MONOMER

26. L-Glutamate:tRNA(Gln) ligase (AMP-forming) (MNXR59509_i), EC 6.1.1.24
   H(+) + ATP + tRNA(Gln) + L-glutamate <=> diphosphate(3-) + AMP + L-glutamyl-tRNA(Glu)  (intracellular)
   Genes: MetaCyc_GHZ8_782_MONOMER

Genes: NAL212_2989, NAL212_0934, MetaCyc_GHZ8_782_MONOMER, NAL212_2287, MetaCyc_GHZ8_2156_MONOMER, NAL212_1228, MetaCyc_GHZ8_2038_MONOMER, MetaCyc_GHZ8_1080_MONOMER, NAL212_2128, NAL212_2129, MetaCyc_GHZ8_1991_MONOMER, MetaCyc_GHZ8_1992_MONOMER, NAL212_1355, MetaCyc_GHZ8_1207_MONOMER, NAL212_2802, MetaCyc_GHZ8_2679_MONOMER, NAL212_0988, MetaCyc_GHZ8_836_MONOMER, NAL212_3102, NAL212_3103, MetaCyc_GHZ8_2981_MONOMER, MetaCyc_GHZ8_2982_MONOMER, NAL212_2039, MetaCyc_GHZ8_1901_MONOMER, NAL212_1758, MetaCyc_GHZ8_1617_MONOMER, NAL212_1084, MetaCyc_GHZ8_936_MONOMER, NAL212_2235, MetaCyc_GHZ8_2104_MONOMER, NAL212_2932, MetaCyc_GHZ8_2809_MONOMER, NAL212_0716, MetaCyc_GHZ8_555_MONOMER, NAL212_0261, MetaCyc_GHZ8_97_MONOMER, NAL212_2133, MetaCyc_GHZ8_1996_MONOMER, NAL212_0288, MetaCyc_GHZ8_124_MONOMER, NAL212_2811, MetaCyc_GHZ8_2688_MONOMER, NAL212_2177, MetaCyc_GHZ8_2046_MONOMER, NAL212_0273, NAL212_0274, NAL212_0275, MetaCyc_GHZ8_109_MONOMER, MetaCyc_GHZ8_111_MONOMER